L-isoleucine degradation I in an organism or community that the file does not name
Subsystem of Borkfalkia_sp904373255_corn_gapFilled_adapted (ParkinsonLab/Chicken_microbiome), a genome-scale metabolic model of an organism or community that the file does not name. It holds 3 reactions and 1 gene.

1. L-Leucine:2-oxoglutarate aminotransferase, EC 2.6.1.42
   2-Oxoglutarate + L-Leucine <=> L-Glutamate + 4MOP  (cytosol)
   Genes: k141_83_1683_2732

2. L-Valine:2-oxoglutarate aminotransferase, EC 2.6.1.42
   2-Oxoglutarate + L-Valine <=> L-Glutamate + 3-Methyl-2-oxobutanoate  (cytosol)
   Genes: k141_83_1683_2732

3. L-Isoleucine:2-oxoglutarate aminotransferase, EC 2.6.1.42
   2-Oxoglutarate + L-Isoleucine <=> L-Glutamate + 3MOP  (cytosol)
   Genes: k141_83_1683_2732